Transport, extracellular in Blautia hydrogenotrophica DSM 10507
Subsystem of Blautia hydrogenotrophica DSM 10507 (danielriosgarza/hungerGamesModel), a genome-scale metabolic model of Blautia hydrogenotrophica DSM 10507. It holds 119 reactions and 134 genes.

1. Acetaldehyde Reversible Transport (ACALDt)
   acetaldehyde [extracellular] <-> acetaldehyde [cytoplasm]

2. Acetate Reversible Transport via Proton Symport (ACt2r)
   acetate [extracellular] + proton [extracellular] <-> acetate [cytoplasm] + proton [cytoplasm]

3. Adenosylcobalamin transport via ABC system (ADOCBLabc)
   Adenosylcobalamin [extracellular] + ATP [cytoplasm] + Water [cytoplasm] -> Adenosylcobalamin [cytoplasm] + ADP [cytoplasm] + proton [cytoplasm] + hydrogenphosphate [cytoplasm]
   Genes: 476272.21.peg.2372

4. L-alanyl-L-aspartate transport via ABC system (ALAASPabc)
   L-alanyl-L-aspartate [extracellular] + ATP [cytoplasm] + Water [cytoplasm] -> ADP [cytoplasm] + L-alanyl-L-aspartate [cytoplasm] + proton [cytoplasm] + hydrogenphosphate [cytoplasm]
   Genes: 476272.21.peg.2760 or 476272.21.peg.2029 or (476272.21.peg.1724 and 476272.21.peg.1727 and 476272.21.peg.1728) or (476272.21.peg.3642 and 476272.21.peg.3643) or 476272.21.peg.3653

5. L-alanyl-L-glutamine transport via ABC system (ALAGLNabc)
   L-alanyl-L-glutamine [extracellular] + ATP [cytoplasm] + Water [cytoplasm] -> ADP [cytoplasm] + L-alanyl-L-glutamine [cytoplasm] + proton [cytoplasm] + hydrogenphosphate [cytoplasm]
   Genes: 476272.21.peg.2760 or 476272.21.peg.2029 or (476272.21.peg.1724 and 476272.21.peg.1727 and 476272.21.peg.1728) or (476272.21.peg.3642 and 476272.21.peg.3643) or 476272.21.peg.3653

6. L-alanyl-L-glutamate transport via ABC system (ALAGLUabc)
   L-alanyl-L-glutamate [extracellular] + ATP [cytoplasm] + Water [cytoplasm] -> ADP [cytoplasm] + L-alanyl-L-glutamate [cytoplasm] + proton [cytoplasm] + hydrogenphosphate [cytoplasm]
   Genes: 476272.21.peg.2760 or 476272.21.peg.2029 or (476272.21.peg.1724 and 476272.21.peg.1727 and 476272.21.peg.1728) or (476272.21.peg.3642 and 476272.21.peg.3643) or 476272.21.peg.3653

7. L-alanylglycine transport via ABC system (ALAGLYabc)
   L-alanylglycine [extracellular] + ATP [cytoplasm] + Water [cytoplasm] -> ADP [cytoplasm] + L-alanylglycine [cytoplasm] + proton [cytoplasm] + hydrogenphosphate [cytoplasm]
   Genes: 476272.21.peg.2760 or 476272.21.peg.2029 or (476272.21.peg.1724 and 476272.21.peg.1727 and 476272.21.peg.1728) or (476272.21.peg.3642 and 476272.21.peg.3643) or 476272.21.peg.3653

8. L-alanyl-L-histidine transport via ABC system (ALAHISabc)
   L-alanyl-L-histidine [extracellular] + ATP [cytoplasm] + Water [cytoplasm] -> ADP [cytoplasm] + L-alanyl-L-histidine [cytoplasm] + proton [cytoplasm] + hydrogenphosphate [cytoplasm]
   Genes: 476272.21.peg.2760 or 476272.21.peg.2029 or (476272.21.peg.1724 and 476272.21.peg.1727 and 476272.21.peg.1728) or (476272.21.peg.3642 and 476272.21.peg.3643) or 476272.21.peg.3653

9. L-alanyl-L-leucine transport via ABC system (ALALEUabc)
   L-alanyl-L-leucine [extracellular] + ATP [cytoplasm] + Water [cytoplasm] -> ADP [cytoplasm] + L-alanyl-L-leucine [cytoplasm] + proton [cytoplasm] + hydrogenphosphate [cytoplasm]
   Genes: 476272.21.peg.2760 or 476272.21.peg.2029 or (476272.21.peg.1724 and 476272.21.peg.1727 and 476272.21.peg.1728) or (476272.21.peg.3642 and 476272.21.peg.3643) or 476272.21.peg.3653

10. L-alanyl-L-threonine transport via ABC system (ALATHRabc)
   L-alanyl-L-threonine [extracellular] + ATP [cytoplasm] + Water [cytoplasm] -> ADP [cytoplasm] + L-alanyl-L-threonine [cytoplasm] + proton [cytoplasm] + hydrogenphosphate [cytoplasm]
   Genes: 476272.21.peg.2760 or 476272.21.peg.2029 or (476272.21.peg.1724 and 476272.21.peg.1727 and 476272.21.peg.1728) or (476272.21.peg.3642 and 476272.21.peg.3643) or 476272.21.peg.3653

11. L-Alanine Reversible Transport via Proton Symport (ALAt2r)
   L-alanine [extracellular] + proton [extracellular] <-> L-alanine [cytoplasm] + proton [cytoplasm]

12. arbutin transport via PEP:Pyr PTS (ARBTpts)
   Arbutin [extracellular] + Phosphoenolpyruvate [cytoplasm] -> Arbutin 6-phosphate [cytoplasm] + pyruvate [cytoplasm]
   Genes: (476272.21.peg.2641 and 476272.21.peg.3388 and 476272.21.peg.128) or (476272.21.peg.2641 and 476272.21.peg.397 and 476272.21.peg.128) or (476272.21.peg.2641 and 476272.21.peg.128 and 476272.21.peg.3723)

13. L-arabinose transport via ABC system (ARBabc), EC 3.6.3.17
   L-arabinose [extracellular] + ATP [cytoplasm] + Water [cytoplasm] -> ADP [cytoplasm] + L-arabinose [cytoplasm] + proton [cytoplasm] + hydrogenphosphate [cytoplasm]
   Genes: 476272.21.peg.1833 or 476272.21.peg.3479 or 476272.21.peg.2580

14. L arginine transport in via proton symport (ARGt2)
   L-argininium(1+) [extracellular] + proton [extracellular] -> L-argininium(1+) [cytoplasm] + proton [cytoplasm]

15. Y+Lat2 Utilized Transport (r1667)
   L-argininium(1+) [extracellular] + Ornithine [cytoplasm] <-> L-argininium(1+) [cytoplasm] + Ornithine [extracellular]
   Genes: 476272.21.peg.1195

16. L-asparagine reversible transport via proton symport (ASNt2r)
   L-asparagine [extracellular] + proton [extracellular] <-> L-asparagine [cytoplasm] + proton [cytoplasm]

17. L-aspartate reversible transport via proton symport (ASPt2r)
   L-aspartate(1-) [extracellular] + proton [extracellular] <-> L-aspartate(1-) [cytoplasm] + proton [cytoplasm]

18. Biotin transport via ABC system (BTNabc)
   ATP [cytoplasm] + Biotin [extracellular] + Water [cytoplasm] -> ADP [cytoplasm] + Biotin [cytoplasm] + proton [cytoplasm] + hydrogenphosphate [cytoplasm]
   Genes: 476272.21.peg.800

19. calcium transport via ABC system (CA2abc), EC 3.6.3, 3.6.3.8
   ATP [cytoplasm] + calcium(2+) [extracellular] + Water [cytoplasm] -> ADP [cytoplasm] + calcium(2+) [cytoplasm] + proton [cytoplasm] + hydrogenphosphate [cytoplasm]

20. Cob(1)alamin transport via ABC system (CBL1abc), EC 3.6.3.33
   ATP [cytoplasm] + Cob(I)alamin [extracellular] + Water [cytoplasm] -> ADP [cytoplasm] + Cob(I)alamin [cytoplasm] + proton [cytoplasm] + hydrogenphosphate [cytoplasm]
   Genes: 476272.21.peg.2372

21. Cob(II)alamin transport via ABC system (CBL2abc)
   ATP [cytoplasm] + Cob(II)alamin [extracellular] + Water [cytoplasm] -> ADP [cytoplasm] + Cob(II)alamin [cytoplasm] + proton [cytoplasm] + hydrogenphosphate [cytoplasm]
   Genes: 476272.21.peg.2372

22. cadmium transport out via ABC system (CD2abc1), EC 3.6.3.3, 3.6.3.46
   ATP [cytoplasm] + Cadmium [cytoplasm] + Water [cytoplasm] -> ADP [cytoplasm] + Cadmium [extracellular] + proton [cytoplasm] + hydrogenphosphate [cytoplasm]
   Genes: 476272.21.peg.1720 or 476272.21.peg.891 or 476272.21.peg.1148 or 476272.21.peg.3691

23. Cellobiose transport via ATP transporter (CELLBabc)
   ATP [cytoplasm] + cellobiose [extracellular] + Water [cytoplasm] -> ADP [cytoplasm] + cellobiose [cytoplasm] + proton [cytoplasm] + hydrogenphosphate [cytoplasm]

24. L-cysteinylglycine transport via ABC system (CGLYabc)
   ATP [cytoplasm] + L-cysteinylglycine [extracellular] + Water [cytoplasm] -> ADP [cytoplasm] + L-cysteinylglycine [cytoplasm] + proton [cytoplasm] + hydrogenphosphate [cytoplasm]
   Genes: 476272.21.peg.2760 or 476272.21.peg.2029 or (476272.21.peg.1724 and 476272.21.peg.1727 and 476272.21.peg.1728) or (476272.21.peg.3642 and 476272.21.peg.3643) or 476272.21.peg.3653

25. Chitobiose transport via ABC system (CHTBSabc)
   ATP [cytoplasm] + N,N-diacetylchitobiose [extracellular] + Water [cytoplasm] -> ADP [cytoplasm] + N,N-diacetylchitobiose [cytoplasm] + proton [cytoplasm] + hydrogenphosphate [cytoplasm]

26. CO2 Transporter via Diffusion (CO2t)
   carbon dioxide [extracellular] <-> carbon dioxide [cytoplasm]

27. cobalt transport in/out via permease (no H+) (COBALTt5)
   Co2+ [cytoplasm] <-> Co2+ [extracellular]
   Genes: 476272.21.peg.3226

28. L-cysteine reversible transport via proton symport (CYSt2r)
   L-cysteine [extracellular] + proton [extracellular] <-> L-cysteine [cytoplasm] + proton [cytoplasm]

29. M-diaminopimelic acid ABC transport (DAPabc)
   meso-2,6-Diaminoheptanedioate [extracellular] + ATP [cytoplasm] + Water [cytoplasm] -> meso-2,6-Diaminoheptanedioate [cytoplasm] + ADP [cytoplasm] + proton [cytoplasm] + hydrogenphosphate [cytoplasm]

30. Dextrin uptake via ABC transporter (DEXTRINabc)
   ATP [cytoplasm] + Dextrin [extracellular] + Water [cytoplasm] -> ADP [cytoplasm] + Dextrin [cytoplasm] + proton [cytoplasm] + hydrogenphosphate [cytoplasm]

31. Deoxyribose transport via ABC system (DRIBabc)
   ATP [cytoplasm] + 2-deoxy-D-ribose [extracellular] + Water [cytoplasm] -> ADP [cytoplasm] + 2-deoxy-D-ribose [cytoplasm] + proton [cytoplasm] + hydrogenphosphate [cytoplasm]
   Genes: (476272.21.peg.3021 and 476272.21.peg.2055 and 476272.21.peg.2056 and 476272.21.peg.49) or (476272.21.peg.2702 and 476272.21.peg.2705) or (476272.21.peg.2731 and 476272.21.peg.2732 and 476272.21.peg.2733) or (476272.21.peg.1559 and 476272.21.peg.1560) or (476272.21.peg.1684 and 476272.21.peg.1686 and 476272.21.peg.1687 and 476272.21.peg.1688) or (476272.21.peg.1293 and 476272.21.peg.1295) or (476272.21.peg.3014 and 476272.21.peg.3015) or (476272.21.peg.90 and 476272.21.peg.92 and 476272.21.peg.93) or (476272.21.peg.565 and 476272.21.peg.566 and 476272.21.peg.567) or (476272.21.peg.3705 and 476272.21.peg.3706) or (476272.21.peg.3167 and 476272.21.peg.3168 and 476272.21.peg.3169) or (476272.21.peg.3286 and 476272.21.peg.3287 and 476272.21.peg.3288)

32. D-Lactate Transport via Proton Symport (D_LACt2)
   proton [extracellular] + (R)-lactate [extracellular] <-> proton [cytoplasm] + (R)-lactate [cytoplasm]

33. Ethanol Reversible Transport (ETOHt)
   ethanol [extracellular] <-> ethanol [cytoplasm]

34. iron (II) transport via ABC system (FE2abc)
   ATP [cytoplasm] + Fe2+ [extracellular] + Water [cytoplasm] -> ADP [cytoplasm] + Fe2+ [cytoplasm] + proton [cytoplasm] + hydrogenphosphate [cytoplasm]
   Genes: 476272.21.peg.3465 or 476272.21.peg.3606 or 476272.21.peg.2332

35. iron (III) transport via ABC system (FE3abc), EC 3.6.3.30
   ATP [cytoplasm] + Fe3+ [extracellular] + Water [cytoplasm] -> ADP [cytoplasm] + Fe3+ [cytoplasm] + proton [cytoplasm] + hydrogenphosphate [cytoplasm]

36. formate transport in via proton symport (FORt2r)
   Formate [extracellular] + proton [extracellular] <-> Formate [cytoplasm] + proton [cytoplasm]
   Genes: 476272.21.peg.3588

37. D-fructose transport via PEP:Pyr PTS (FRUpts)
   D-Fructose [extracellular] + Phosphoenolpyruvate [cytoplasm] -> D-Fructose 1-phosphate [cytoplasm] + pyruvate [cytoplasm]
   Genes: (476272.21.peg.2641 and 476272.21.peg.3388 and 476272.21.peg.2585) or (476272.21.peg.2641 and 476272.21.peg.397 and 476272.21.peg.2585) or (476272.21.peg.2641 and 476272.21.peg.3723 and 476272.21.peg.2585)

38. fumarate reversible transport via symport (FUMt2r)
   Fumarate [extracellular] + proton [extracellular] <-> Fumarate [cytoplasm] + proton [cytoplasm]
   Genes: 476272.21.peg.754 or 476272.21.peg.2497

39. Galactitol transport via PEP:Pyr PTS (GALTpts)
   galactitol [extracellular] + Phosphoenolpyruvate [cytoplasm] -> Galactitol 1-phosphate [cytoplasm] + pyruvate [cytoplasm]
   Genes: (476272.21.peg.2641 and 476272.21.peg.3388 and 476272.21.peg.392 and 476272.21.peg.394) or (476272.21.peg.2641 and 476272.21.peg.392 and 476272.21.peg.394 and 476272.21.peg.397) or (476272.21.peg.2641 and 476272.21.peg.392 and 476272.21.peg.394 and 476272.21.peg.3723)

40. D-galactose transport via ABC system (GALabc), EC 3.6.3.17
   ATP [cytoplasm] + D-Galactose [extracellular] + Water [cytoplasm] -> ADP [cytoplasm] + D-Galactose [cytoplasm] + proton [cytoplasm] + hydrogenphosphate [cytoplasm]
   Genes: 476272.21.peg.48

41. Glycoaldehydye reversible transport (GCALDt)
   glycolaldehyde [extracellular] <-> glycolaldehyde [cytoplasm]

42. D-glucose transport via ABC system (GLCabc), EC 3.6.3.17
   ATP [cytoplasm] + D-glucose [extracellular] + Water [cytoplasm] -> ADP [cytoplasm] + D-glucose [cytoplasm] + proton [cytoplasm] + hydrogenphosphate [cytoplasm]
   Genes: 476272.21.peg.3479 or 476272.21.peg.2580

43. L-glutamine reversible transport via proton symport (GLNt2r)
   L-glutamine [extracellular] + proton [extracellular] <-> L-glutamine [cytoplasm] + proton [cytoplasm]

44. L-glutamate transport via proton symport, reversible (GLUt2r)
   L-glutamate(1-) [extracellular] + proton [extracellular] <-> L-glutamate(1-) [cytoplasm] + proton [cytoplasm]
   Genes: 476272.21.peg.1431 or 476272.21.peg.1705 or 476272.21.peg.2485

45. Glycyl-L-asparagine transport via ABC system (GLYASNabc)
   ATP [cytoplasm] + Glycyl-L-asparagine [extracellular] + Water [cytoplasm] -> ADP [cytoplasm] + Glycyl-L-asparagine [cytoplasm] + proton [cytoplasm] + hydrogenphosphate [cytoplasm]
   Genes: 476272.21.peg.2760 or 476272.21.peg.2029 or (476272.21.peg.1724 and 476272.21.peg.1727 and 476272.21.peg.1728) or (476272.21.peg.3642 and 476272.21.peg.3643) or 476272.21.peg.3653

46. Glycyl-L-aspartate transport via ABC system (GLYASPabc)
   ATP [cytoplasm] + Glycyl-L-aspartate [extracellular] + Water [cytoplasm] -> ADP [cytoplasm] + Glycyl-L-aspartate [cytoplasm] + proton [cytoplasm] + hydrogenphosphate [cytoplasm]
   Genes: 476272.21.peg.2760 or 476272.21.peg.2029 or (476272.21.peg.1724 and 476272.21.peg.1727 and 476272.21.peg.1728) or (476272.21.peg.3642 and 476272.21.peg.3643) or 476272.21.peg.3653

47. Glycine betaine transport via ABC system (GLYBabc)
   ATP [cytoplasm] + glycine betaine [extracellular] + Water [cytoplasm] -> ADP [cytoplasm] + glycine betaine [cytoplasm] + proton [cytoplasm] + hydrogenphosphate [cytoplasm]
   Genes: 476272.21.peg.763 and 476272.21.peg.764 and 476272.21.peg.765

48. Gly-Cys ABC transporter (GLYCYSabc)
   ATP [cytoplasm] + Gly-Cys [extracellular] + Water [cytoplasm] -> ADP [cytoplasm] + Gly-Cys [cytoplasm] + proton [cytoplasm] + hydrogenphosphate [cytoplasm]
   Genes: 476272.21.peg.2760 or 476272.21.peg.2029 or (476272.21.peg.1724 and 476272.21.peg.1727 and 476272.21.peg.1728) or (476272.21.peg.3642 and 476272.21.peg.3643) or 476272.21.peg.3653

49. Glycyl-L-glutamine transport via ABC system (GLYGLNabc)
   ATP [cytoplasm] + Glycyl-L-glutamine [extracellular] + Water [cytoplasm] -> ADP [cytoplasm] + Glycyl-L-glutamine [cytoplasm] + proton [cytoplasm] + hydrogenphosphate [cytoplasm]
   Genes: 476272.21.peg.2760 or 476272.21.peg.2029 or (476272.21.peg.1724 and 476272.21.peg.1727 and 476272.21.peg.1728) or (476272.21.peg.3642 and 476272.21.peg.3643) or 476272.21.peg.3653

50. Glycyl-L-glutamate transport via ABC system (GLYGLUabc)
   ATP [cytoplasm] + Glycyl-L-glutamate [extracellular] + Water [cytoplasm] -> ADP [cytoplasm] + Glycyl-L-glutamate [cytoplasm] + proton [cytoplasm] + hydrogenphosphate [cytoplasm]
   Genes: 476272.21.peg.2760 or 476272.21.peg.2029 or (476272.21.peg.1724 and 476272.21.peg.1727 and 476272.21.peg.1728) or (476272.21.peg.3642 and 476272.21.peg.3643) or 476272.21.peg.3653

51. Transport of Glycylleucine by the Apical Pept1 Amino Acid Transporters (GLYLEUPEPT1tc)
   Glycylleucine [extracellular] + proton [extracellular] -> Glycylleucine [cytoplasm] + proton [cytoplasm]
   Genes: 476272.21.peg.2760 or 476272.21.peg.2029 or (476272.21.peg.1724 and 476272.21.peg.1727 and 476272.21.peg.1728) or (476272.21.peg.3642 and 476272.21.peg.3643) or 476272.21.peg.3653

52. Glycyl-L-methionine transport via ABC system (GLYMETabc)
   ATP [cytoplasm] + Glycyl-L-methionine [extracellular] + Water [cytoplasm] -> ADP [cytoplasm] + Glycyl-L-methionine [cytoplasm] + proton [cytoplasm] + hydrogenphosphate [cytoplasm]
   Genes: 476272.21.peg.2760 or 476272.21.peg.2029 or (476272.21.peg.1724 and 476272.21.peg.1727 and 476272.21.peg.1728) or (476272.21.peg.3642 and 476272.21.peg.3643) or 476272.21.peg.3653

53. Glycyl-L-phenylalanine transport via ABC system (GLYPHEabc)
   ATP [cytoplasm] + Glycylphenylalanine [extracellular] + Water [cytoplasm] -> ADP [cytoplasm] + Glycylphenylalanine [cytoplasm] + proton [cytoplasm] + hydrogenphosphate [cytoplasm]
   Genes: 476272.21.peg.2760 or 476272.21.peg.2029 or (476272.21.peg.1724 and 476272.21.peg.1727 and 476272.21.peg.1728) or (476272.21.peg.3642 and 476272.21.peg.3643) or 476272.21.peg.3653

54. Glycyl-L-proline transport via ABC system (GLYPROabc)
   ATP [cytoplasm] + Glycylproline [extracellular] + Water [cytoplasm] -> ADP [cytoplasm] + Glycylproline [cytoplasm] + proton [cytoplasm] + hydrogenphosphate [cytoplasm]
   Genes: 476272.21.peg.2760 or 476272.21.peg.2029 or (476272.21.peg.1724 and 476272.21.peg.1727 and 476272.21.peg.1728) or (476272.21.peg.3642 and 476272.21.peg.3643) or 476272.21.peg.3653

55. Glycyl-L-tyrosine transport via ABC system (GLYTYRabc)
   ATP [cytoplasm] + Glycyl-L-tyrosine [extracellular] + Water [cytoplasm] -> ADP [cytoplasm] + Glycyl-L-tyrosine [cytoplasm] + proton [cytoplasm] + hydrogenphosphate [cytoplasm]
   Genes: 476272.21.peg.2760 or 476272.21.peg.2029 or (476272.21.peg.1724 and 476272.21.peg.1727 and 476272.21.peg.1728) or (476272.21.peg.3642 and 476272.21.peg.3643) or 476272.21.peg.3653

56. glycine reversible transport via sodium symport (GLYt4r)
   Glycine [extracellular] + Sodium [extracellular] <-> Glycine [cytoplasm] + Sodium [cytoplasm]
   Genes: 476272.21.peg.536

57. H2O Transport via Diffusion (H2Ot)
   Water [extracellular] <-> Water [cytoplasm]

58. hydrogen transport (H2td)
   Hydrogen [cytoplasm] <-> Hydrogen [extracellular]

59. Mercury (Hg+2) ABC transporter (HG2abc)
   ATP [cytoplasm] + Water [cytoplasm] + Hg2+ [cytoplasm] -> ADP [cytoplasm] + proton [cytoplasm] + Hg2+ [extracellular] + hydrogenphosphate [cytoplasm]
   Genes: 476272.21.peg.1720 or 476272.21.peg.891 or 476272.21.peg.1148 or 476272.21.peg.3691

60. L-histidine reversible transport via proton symport (HISt2r)
   proton [extracellular] + L-histidine [extracellular] <-> proton [cytoplasm] + L-histidine [cytoplasm]

61. Hypoxanthine Transport (HYXNt)
   Hypoxanthine [extracellular] <-> Hypoxanthine [cytoplasm]
   Genes: 476272.21.peg.1387

62. L-isoleucine transport via ABC system (ILEabc)
   ATP [cytoplasm] + Water [cytoplasm] + L-isoleucine [extracellular] -> ADP [cytoplasm] + proton [cytoplasm] + L-isoleucine [cytoplasm] + hydrogenphosphate [cytoplasm]
   Genes: (476272.21.peg.2181 and 476272.21.peg.2182 and 476272.21.peg.2183 and 476272.21.peg.2185) or (476272.21.peg.1448 and 476272.21.peg.1449) or 476272.21.peg.1734 or (476272.21.peg.1458 and 476272.21.peg.1459 and 476272.21.peg.1460) or (476272.21.peg.3129 and 476272.21.peg.3130 and 476272.21.peg.3131 and 476272.21.peg.3132 and 476272.21.peg.3133)

63. L-isoleucine reversible transport via proton symport (ILEt2r)
   proton [extracellular] + L-isoleucine [extracellular] <-> proton [cytoplasm] + L-isoleucine [cytoplasm]
   Genes: 476272.21.peg.1154 or 476272.21.peg.1420 or 476272.21.peg.3041 or (476272.21.peg.3552 and 476272.21.peg.3553)

64. Isobutyrate transport via proton symport (ISOBUTt2r)
   proton [extracellular] + Isobutyrate, 2-Methylpropanoate [extracellular] <-> proton [cytoplasm] + Isobutyrate, 2-Methylpropanoate [cytoplasm]

65. Isocaproate transport via proton symport (ISOCAPRt2r)
   proton [extracellular] + Isocaproate [extracellular] <-> proton [cytoplasm] + Isocaproate [cytoplasm]

66. Isovalerate transport via proton symport (ISOVALt2r)
   proton [extracellular] + Isovalerate, 3-Methylbutanoate [extracellular] <-> proton [cytoplasm] + Isovalerate, 3-Methylbutanoate [cytoplasm]

67. lactose transport via ABC system (import) (LCTSabc)
   ATP [cytoplasm] + Water [cytoplasm] + Lactose [extracellular] -> ADP [cytoplasm] + proton [cytoplasm] + Lactose [cytoplasm] + hydrogenphosphate [cytoplasm]

68. L-leucine transport via ABC system (LEUabc)
   ATP [cytoplasm] + Water [cytoplasm] + L-leucine [extracellular] -> ADP [cytoplasm] + proton [cytoplasm] + L-leucine [cytoplasm] + hydrogenphosphate [cytoplasm]
   Genes: (476272.21.peg.2181 and 476272.21.peg.2182 and 476272.21.peg.2183 and 476272.21.peg.2185) or (476272.21.peg.1448 and 476272.21.peg.1449) or 476272.21.peg.1734 or (476272.21.peg.1458 and 476272.21.peg.1459 and 476272.21.peg.1460) or (476272.21.peg.3129 and 476272.21.peg.3130 and 476272.21.peg.3131 and 476272.21.peg.3132 and 476272.21.peg.3133)

69. L-leucine reversible transport via proton symport (LEUt2r)
   proton [extracellular] + L-leucine [extracellular] <-> proton [cytoplasm] + L-leucine [cytoplasm]
   Genes: 476272.21.peg.1154 or 476272.21.peg.1420 or 476272.21.peg.3041 or (476272.21.peg.3552 and 476272.21.peg.3553)

70. L-lysine reversible transport via proton symport (LYSt2r)
   proton [extracellular] + L-lysinium(1+) [extracellular] <-> proton [cytoplasm] + L-lysinium(1+) [cytoplasm]

71. L-Lactate Reversible Transport via Proton Symport (L_LACt2r)
   proton [extracellular] + (S)-lactate [extracellular] <-> proton [cytoplasm] + (S)-lactate [cytoplasm]

72. maltohexaose transport via ABC system (MALTHXabc)
   ATP [cytoplasm] + Water [cytoplasm] + Maltohexaose [extracellular] -> ADP [cytoplasm] + proton [cytoplasm] + Maltohexaose [cytoplasm] + hydrogenphosphate [cytoplasm]
   Genes: 476272.21.peg.1661 and 476272.21.peg.1662 and 476272.21.peg.1663

73. Maltotriose transport via ABC system (MALTTRabc), EC 3.6.3
   ATP [cytoplasm] + Water [cytoplasm] + maltotriose [extracellular] -> ADP [cytoplasm] + proton [cytoplasm] + maltotriose [cytoplasm] + hydrogenphosphate [cytoplasm]
   Genes: 476272.21.peg.1661 and 476272.21.peg.1662 and 476272.21.peg.1663

74. maltose transport via ABC system (MALTabc), EC 3.6.3.19
   ATP [cytoplasm] + Water [cytoplasm] + Maltose [extracellular] -> ADP [cytoplasm] + proton [cytoplasm] + Maltose [cytoplasm] + hydrogenphosphate [cytoplasm]
   Genes: (476272.21.peg.1661 and 476272.21.peg.1662 and 476272.21.peg.1663) or 476272.21.peg.3479 or 476272.21.peg.2580

75. D-mannose transport via PEP:Pyr PTS (MANpts)
   D-Mannose [extracellular] + Phosphoenolpyruvate [cytoplasm] -> D-Mannose 6-phosphate [cytoplasm] + pyruvate [cytoplasm]
   Genes: (476272.21.peg.2641 and 476272.21.peg.3388 and 476272.21.peg.1140 and 476272.21.peg.1141) or (476272.21.peg.2641 and 476272.21.peg.3388 and 476272.21.peg.272 and 476272.21.peg.273) or (476272.21.peg.2641 and 476272.21.peg.1140 and 476272.21.peg.397) or (476272.21.peg.2641 and 476272.21.peg.1140 and 476272.21.peg.3723) or (476272.21.peg.2641 and 476272.21.peg.273 and 476272.21.peg.397) or (476272.21.peg.2641 and 476272.21.peg.273 and 476272.21.peg.3723)

76. L-methionyl-L-alanine transport via ABC system (METALAabc)
   ATP [cytoplasm] + Water [cytoplasm] + L-methionyl-L-alanine [extracellular] -> ADP [cytoplasm] + proton [cytoplasm] + L-methionyl-L-alanine [cytoplasm] + hydrogenphosphate [cytoplasm]
   Genes: 476272.21.peg.2760 or 476272.21.peg.2029 or (476272.21.peg.1724 and 476272.21.peg.1727 and 476272.21.peg.1728) or (476272.21.peg.3642 and 476272.21.peg.3643) or 476272.21.peg.3653

77. L-methionine reversible transport via proton symport (METt2r)
   proton [extracellular] + L-methionine [extracellular] <-> proton [cytoplasm] + L-methionine [cytoplasm]

78. manganese transport in via proton symport (MNt2)
   proton [extracellular] + Mn2+ [extracellular] -> proton [cytoplasm] + Mn2+ [cytoplasm]
   Genes: 476272.21.peg.1743

79. Nicotinic acid transport by proton symport reversible (NACt2r)
   proton [cytoplasm] + Nicotinate [cytoplasm] <-> proton [extracellular] + Nicotinate [extracellular]

80. Sodium Proton Antiporter (H:Na Is 1:1) (NAt3_1)
   proton [extracellular] + Sodium [cytoplasm] <-> proton [cytoplasm] + Sodium [extracellular]
   Genes: (476272.21.peg.1239 and 476272.21.peg.3304) or (476272.21.peg.233 and 476272.21.peg.3304) or 476272.21.peg.3304

81. Transport of Ammonium ion (NH4tb)
   Ammonium [extracellular] <-> Ammonium [cytoplasm]

82. NMN permease (NMNP)
   NMN [extracellular] -> NMN [cytoplasm]

83. nitrate transport in via nitrite antiport (NO3t7)
   Nitrite [cytoplasm] + Nitrate [extracellular] -> Nitrite [extracellular] + Nitrate [cytoplasm]

84. O2 Transport (Diffusion) (O2t)
   O2 [extracellular] <-> O2 [cytoplasm]

85. Oxalate secretion by diffusion (OXAte)
   oxalate(2-) [cytoplasm] -> oxalate(2-) [extracellular]

86. Lead (Pb+2) ABC transporter (PBt)
   ATP [cytoplasm] + Water [cytoplasm] + Lead [cytoplasm] -> ADP [cytoplasm] + proton [cytoplasm] + Lead [extracellular] + hydrogenphosphate [cytoplasm]
   Genes: 476272.21.peg.1720 or 476272.21.peg.891 or 476272.21.peg.1148 or 476272.21.peg.3691

87. L-phenylalanine reversible transport via proton symport (PHEt2r)
   proton [extracellular] + L-phenylalanine [extracellular] <-> proton [cytoplasm] + L-phenylalanine [cytoplasm]

88. phosphate transport via ABC system (PIabc), EC 3.6.3.27
   ATP [cytoplasm] + Water [cytoplasm] + hydrogenphosphate [extracellular] -> ADP [cytoplasm] + proton [cytoplasm] + 2 hydrogenphosphate [cytoplasm]
   Genes: 476272.21.peg.332 and 476272.21.peg.333 and 476272.21.peg.334 and 476272.21.peg.335

89. PIt7ir
   3 Sodium [extracellular] + hydrogenphosphate [extracellular] -> 3 Sodium [cytoplasm] + hydrogenphosphate [cytoplasm]
   Genes: 476272.21.peg.1520 or 476272.21.peg.3935

90. Pantothenate sodium symporter (PNTOt4)
   Sodium [extracellular] + (R)-Pantothenate [extracellular] -> Sodium [cytoplasm] + (R)-Pantothenate [cytoplasm]

91. L-proline transport via ABC system (PROabc)
   ATP [cytoplasm] + Water [cytoplasm] + L-proline [extracellular] -> ADP [cytoplasm] + proton [cytoplasm] + hydrogenphosphate [cytoplasm] + L-proline [cytoplasm]
   Genes: 476272.21.peg.763 and 476272.21.peg.764 and 476272.21.peg.765

92. Putrescine-ABC transport (PTRCabc), EC 3.6.3.31
   ATP [cytoplasm] + Water [cytoplasm] + Putrescine [extracellular] -> ADP [cytoplasm] + proton [cytoplasm] + hydrogenphosphate [cytoplasm] + Putrescine [cytoplasm]
   Genes: (476272.21.peg.2988 and 476272.21.peg.2989 and 476272.21.peg.2990 and 476272.21.peg.2991) or (476272.21.peg.3724 and 476272.21.peg.3725 and 476272.21.peg.3726 and 476272.21.peg.3727)

93. Transport of Pyridoxal (PYDXtr)
   Pyridoxal [extracellular] <-> Pyridoxal [cytoplasm]

94. raffinose transport via ABC system (import) (RAFFabc)
   ATP [cytoplasm] + Water [cytoplasm] + Raffinose [extracellular] -> ADP [cytoplasm] + proton [cytoplasm] + hydrogenphosphate [cytoplasm] + Raffinose [cytoplasm]

95. riboflavin transport in via proton symport reversible (RIBFLVt2r)
   proton [extracellular] + Riboflavin [extracellular] <-> proton [cytoplasm] + Riboflavin [cytoplasm]
   Genes: 476272.21.peg.2525

96. salicin transport via PEP:Pyr PTS (SALCpts)
   Phosphoenolpyruvate [cytoplasm] + Salicin [extracellular] -> pyruvate [cytoplasm] + Salicin 6-phosphate [cytoplasm]
   Genes: (476272.21.peg.2641 and 476272.21.peg.3388 and 476272.21.peg.128) or (476272.21.peg.2641 and 476272.21.peg.397 and 476272.21.peg.128) or (476272.21.peg.2641 and 476272.21.peg.128 and 476272.21.peg.3723)

97. L-serine reversible transport via proton symport (SERt2r)
   proton [extracellular] + L-serine [extracellular] <-> proton [cytoplasm] + L-serine [cytoplasm]

98. sulfate transport in via proton symport (SO4t2)
   proton [extracellular] + sulfate [extracellular] <-> proton [cytoplasm] + sulfate [cytoplasm]

99. spermidine transport via ABC system (SPMDabc), EC 3.6.3.31
   ATP [cytoplasm] + Water [cytoplasm] + Spermidine [extracellular] -> ADP [cytoplasm] + proton [cytoplasm] + hydrogenphosphate [cytoplasm] + Spermidine [cytoplasm]
   Genes: (476272.21.peg.2988 and 476272.21.peg.2989 and 476272.21.peg.2990 and 476272.21.peg.2991) or (476272.21.peg.3724 and 476272.21.peg.3725 and 476272.21.peg.3726 and 476272.21.peg.3727)

100. succinate transport via proton symport (SUCCt2r)
   proton [extracellular] + Succinate [extracellular] <-> proton [cytoplasm] + Succinate [cytoplasm]
   Genes: 476272.21.peg.754 or 476272.21.peg.2497

101. taurine transport via ABC system (TAURabc), EC 3.6.3.36
   ATP [cytoplasm] + Water [cytoplasm] + Taurine [extracellular] -> ADP [cytoplasm] + proton [cytoplasm] + hydrogenphosphate [cytoplasm] + Taurine [cytoplasm]
   Genes: 476272.21.peg.1346

102. L-threonine reversible transport via proton symport (THRt2r)
   proton [extracellular] + L-threonine [extracellular] <-> proton [cytoplasm] + L-threonine [cytoplasm]

103. trehalose transport via PEP:Pyr PTS (TREpts), EC 2.7.1.69
   Phosphoenolpyruvate [cytoplasm] + Trehalose [extracellular] -> pyruvate [cytoplasm] + alpha,alpha-Trehalose 6-phosphate [cytoplasm]
   Genes: (476272.21.peg.2639 and 476272.21.peg.2641 and 476272.21.peg.3388) or (476272.21.peg.2639 and 476272.21.peg.2641 and 476272.21.peg.397) or (476272.21.peg.2639 and 476272.21.peg.2641 and 476272.21.peg.3723)

104. L-tyrosine reversible transport via proton symport (TYRt2r)
   proton [extracellular] + L-tyrosine [extracellular] <-> proton [cytoplasm] + L-tyrosine [cytoplasm]

105. uracil transport in via proton symport reversible (URAt2r)
   proton [extracellular] + uracil [extracellular] <-> proton [cytoplasm] + uracil [cytoplasm]
   Genes: 476272.21.peg.547

106. Urea Transport via Facilitate Diffusion (UREAt)
   Urea [extracellular] <-> Urea [cytoplasm]

107. L-valine transport via ABC system (VALabc)
   ATP [cytoplasm] + Water [cytoplasm] + L-valine [extracellular] -> ADP [cytoplasm] + proton [cytoplasm] + hydrogenphosphate [cytoplasm] + L-valine [cytoplasm]
   Genes: (476272.21.peg.2181 and 476272.21.peg.2182 and 476272.21.peg.2183 and 476272.21.peg.2185) or (476272.21.peg.1448 and 476272.21.peg.1449) or 476272.21.peg.1734 or (476272.21.peg.1458 and 476272.21.peg.1459 and 476272.21.peg.1460) or (476272.21.peg.3129 and 476272.21.peg.3130 and 476272.21.peg.3131 and 476272.21.peg.3132 and 476272.21.peg.3133)

108. L-valine reversible transport via proton symport (VALt2r)
   proton [extracellular] + L-valine [extracellular] <-> proton [cytoplasm] + L-valine [cytoplasm]
   Genes: 476272.21.peg.1154 or 476272.21.peg.1420 or 476272.21.peg.3041 or (476272.21.peg.3552 and 476272.21.peg.3553)

109. zinc transport via ABC system (ZNabc), EC 3.6.3.5
   ATP [cytoplasm] + Water [cytoplasm] + Zinc [extracellular] -> ADP [cytoplasm] + proton [cytoplasm] + hydrogenphosphate [cytoplasm] + Zinc [cytoplasm]

110. Major Facilitator (Mfs) Tcdb:2.A.18.6.3 (r1144)
   L-glutamate(1-) [extracellular] + Sodium [extracellular] -> L-glutamate(1-) [cytoplasm] + Sodium [cytoplasm]
   Genes: 476272.21.peg.1431 or 476272.21.peg.1705 or 476272.21.peg.844 or 476272.21.peg.2485

111. Major Facilitator(MFS) TCDB:2.A.1.14.6 (r2137)
   Chloride [extracellular] <-> Chloride [cytoplasm]

112. Copper transport via ABC system (Cuabc), EC 3.6.3.4
   ATP [cytoplasm] + Cu2+ [extracellular] + Water [cytoplasm] -> ADP [cytoplasm] + Cu2+ [cytoplasm] + proton [cytoplasm] + hydrogenphosphate [cytoplasm]
   Genes: 476272.21.peg.1720 or 476272.21.peg.891 or 476272.21.peg.1148 or 476272.21.peg.3691

113. Copper export via ATPase (Cut1), EC 3.6.3, 3.6.3.4
   ATP [cytoplasm] + Cu2+ [cytoplasm] + Water [cytoplasm] -> ADP [cytoplasm] + Cu2+ [extracellular] + proton [cytoplasm] + hydrogenphosphate [cytoplasm]
   Genes: 476272.21.peg.1720 or 476272.21.peg.891 or 476272.21.peg.1148 or 476272.21.peg.3691

114. H+/K+ Gastric/Non-Gastric P-ATPase And ABC ATPase (HKt), EC 3.6.3.10, 3.6.3.12
   ATP [cytoplasm] + Water [cytoplasm] + potassium [extracellular] -> ADP [cytoplasm] + proton [extracellular] + potassium [cytoplasm] + hydrogenphosphate [cytoplasm]
   Genes: 476272.21.peg.384 and 476272.21.peg.385 and 476272.21.peg.386

115. potassium proton antiporter (Kt3r)
   proton [extracellular] + potassium [cytoplasm] <-> proton [cytoplasm] + potassium [extracellular]
   Genes: (476272.21.peg.2993 and 476272.21.peg.2994) or (476272.21.peg.3399 and 476272.21.peg.3400) or (476272.21.peg.2305 and 476272.21.peg.2306)

116. magnesium transport via ABC system (MG2abc), EC 3.6.3.2
   ATP [cytoplasm] + Water [cytoplasm] + magnesium [extracellular] -> ADP [cytoplasm] + proton [cytoplasm] + magnesium [cytoplasm] + hydrogenphosphate [cytoplasm]

117. magnesium transport in/out via permease (no H+) (MGt5)
   magnesium [cytoplasm] <-> magnesium [extracellular]
   Genes: 476272.21.peg.3226

118. D-ribose transport out via ABC system (RIBABCte)
   ATP [cytoplasm] + Water [cytoplasm] + D-ribose [cytoplasm] -> ADP [cytoplasm] + proton [cytoplasm] + hydrogenphosphate [cytoplasm] + D-ribose [extracellular]
   Genes: (476272.21.peg.3021 and 476272.21.peg.2055 and 476272.21.peg.2056 and 476272.21.peg.49) or (476272.21.peg.2702 and 476272.21.peg.2705) or (476272.21.peg.2731 and 476272.21.peg.2732 and 476272.21.peg.2733) or (476272.21.peg.1559 and 476272.21.peg.1560) or (476272.21.peg.1684 and 476272.21.peg.1686 and 476272.21.peg.1687 and 476272.21.peg.1688) or (476272.21.peg.1293 and 476272.21.peg.1295) or (476272.21.peg.3014 and 476272.21.peg.3015) or (476272.21.peg.90 and 476272.21.peg.92 and 476272.21.peg.93) or (476272.21.peg.565 and 476272.21.peg.566 and 476272.21.peg.567) or (476272.21.peg.3705 and 476272.21.peg.3706) or (476272.21.peg.3167 and 476272.21.peg.3168 and 476272.21.peg.3169) or (476272.21.peg.3286 and 476272.21.peg.3287 and 476272.21.peg.3288)

119. D-ribose transport via ABC system (RIBabc), EC 3.6.3.17
   ATP [cytoplasm] + Water [cytoplasm] + D-ribose [extracellular] -> ADP [cytoplasm] + proton [cytoplasm] + hydrogenphosphate [cytoplasm] + D-ribose [cytoplasm]
   Genes: (476272.21.peg.3021 and 476272.21.peg.2055 and 476272.21.peg.2056 and 476272.21.peg.49) or (476272.21.peg.2702 and 476272.21.peg.2705) or (476272.21.peg.2731 and 476272.21.peg.2732 and 476272.21.peg.2733) or (476272.21.peg.1559 and 476272.21.peg.1560) or (476272.21.peg.1684 and 476272.21.peg.1686 and 476272.21.peg.1687 and 476272.21.peg.1688) or (476272.21.peg.1293 and 476272.21.peg.1295) or (476272.21.peg.3014 and 476272.21.peg.3015) or (476272.21.peg.90 and 476272.21.peg.92 and 476272.21.peg.93) or (476272.21.peg.565 and 476272.21.peg.566 and 476272.21.peg.567) or (476272.21.peg.3705 and 476272.21.peg.3706) or (476272.21.peg.3167 and 476272.21.peg.3168 and 476272.21.peg.3169) or (476272.21.peg.3286 and 476272.21.peg.3287 and 476272.21.peg.3288)

Genes: 476272.21.peg.2372, 476272.21.peg.2760, 476272.21.peg.2029, 476272.21.peg.1724, 476272.21.peg.1727, 476272.21.peg.1728, 476272.21.peg.3642, 476272.21.peg.3643, 476272.21.peg.3653, 476272.21.peg.2641, 476272.21.peg.3388, 476272.21.peg.128, 476272.21.peg.397, 476272.21.peg.3723, 476272.21.peg.1833, 476272.21.peg.3479, 476272.21.peg.2580, 476272.21.peg.800, 476272.21.peg.1720, 476272.21.peg.891, 476272.21.peg.1148, 476272.21.peg.3691, 476272.21.peg.3226, 476272.21.peg.3021, 476272.21.peg.2055, 476272.21.peg.2056, 476272.21.peg.49, 476272.21.peg.2702, 476272.21.peg.2705, 476272.21.peg.2731, 476272.21.peg.2732, 476272.21.peg.2733, 476272.21.peg.1559, 476272.21.peg.1560, 476272.21.peg.1684, 476272.21.peg.1686, 476272.21.peg.1687, 476272.21.peg.1688, 476272.21.peg.1293, 476272.21.peg.1295, 476272.21.peg.3014, 476272.21.peg.3015, 476272.21.peg.90, 476272.21.peg.92, 476272.21.peg.93, 476272.21.peg.565, 476272.21.peg.566, 476272.21.peg.567, 476272.21.peg.3705, 476272.21.peg.3706, 476272.21.peg.3167, 476272.21.peg.3168, 476272.21.peg.3169, 476272.21.peg.3286, 476272.21.peg.3287, 476272.21.peg.3288, 476272.21.peg.3465, 476272.21.peg.3606, 476272.21.peg.2332, 476272.21.peg.3588, 476272.21.peg.2585, 476272.21.peg.754, 476272.21.peg.2497, 476272.21.peg.392, 476272.21.peg.394, 476272.21.peg.48, 476272.21.peg.1431, 476272.21.peg.1705, 476272.21.peg.2485, 476272.21.peg.763, 476272.21.peg.764, 476272.21.peg.765, 476272.21.peg.536, 476272.21.peg.384, 476272.21.peg.385, 476272.21.peg.386, 476272.21.peg.1387, 476272.21.peg.2181, 476272.21.peg.2182, 476272.21.peg.2183, 476272.21.peg.2185, 476272.21.peg.1448, 476272.21.peg.1449, 476272.21.peg.1734, 476272.21.peg.1458, 476272.21.peg.1459, 476272.21.peg.1460, 476272.21.peg.3129, 476272.21.peg.3130, 476272.21.peg.3131, 476272.21.peg.3132, 476272.21.peg.3133, 476272.21.peg.1154, 476272.21.peg.1420, 476272.21.peg.3041, 476272.21.peg.3552, 476272.21.peg.3553, 476272.21.peg.2993, 476272.21.peg.2994, 476272.21.peg.3399, 476272.21.peg.3400, 476272.21.peg.2305, 476272.21.peg.2306, 476272.21.peg.1661, 476272.21.peg.1662, 476272.21.peg.1663, 476272.21.peg.1140, 476272.21.peg.1141, 476272.21.peg.272, 476272.21.peg.273, 476272.21.peg.1743, 476272.21.peg.1239, 476272.21.peg.3304, 476272.21.peg.233, 476272.21.peg.332, 476272.21.peg.333, 476272.21.peg.334, 476272.21.peg.335, 476272.21.peg.1520, 476272.21.peg.3935, 476272.21.peg.2988, 476272.21.peg.2989, 476272.21.peg.2990, 476272.21.peg.2991, 476272.21.peg.3724, 476272.21.peg.3725, 476272.21.peg.3726, 476272.21.peg.3727, 476272.21.peg.2525, 476272.21.peg.1346, 476272.21.peg.2639, 476272.21.peg.547, 476272.21.peg.844, 476272.21.peg.1195